# Cardiolipin Biosynthesis CL(i-13:0/a-17:0/i-13:0/a-17:0) (SMP0056039, PW056957)

Organism: Homo sapiens
Category: Disease

## Summary
Cardiolipin (CL) is an important component of the inner mitochondrial membrane where it constitutes about 20% of the total lipid composition. It is essential for the optimal function of numerous enzymes that are involved in mitochondrial energy metabolism. (Wikipedia) Cardiolipin biosynthesis occurs mainly in the mitochondria, but there also exists an alternative synthesis route for CDP-diacylglycerol that takes place in the endoplasmic reticulum. This second route may supplement this pathway. All membrane-localized enzymes are coloured dark green in the image. First, dihydroxyacetone phosphate (or glycerone phosphate) from glycolysis is used by the cytosolic enzyme glycerol-3-phosphate dehydrogenase [NAD(+)] to synthesize sn-glycerol 3-phosphate. Second, the mitochondrial outer membrane enzyme glycerol-3-phosphate acyltransferase esterifies an acyl-group to the sn-1 position of sn-glycerol 3-phosphate to form 1-acyl-sn-glycerol 3-phosphate (lysophosphatidic acid or LPA). Third, the enzyme 1-acyl-sn-glycerol-3-phosphate acyltransferase converts LPA into phosphatidic acid (PA or 1,2-diacyl-sn-glycerol 3-phosphate) by esterifying an acyl-group to the sn-2 position of the glycerol backbone. PA is then transferred to the inner mitochondrial membrane to continue cardiolipin synthesis. Fourth, magnesium-dependent phosphatidate cytidylyltransferase catalyzes the conversion of PA into CDP-diacylglycerol. Fifth, CDP-diacylglycerol--glycerol-3-phosphate 3-phosphatidyltransferase synthesizes phosphatidylglycerophosphate (PGP). Sixth, phosphatidylglycerophosphatase and protein-tyrosine phosphatase dephosphorylates PGP to form phosphatidylglycerol (PG). Last, cardiolipin synthase catalyzes the synthesis of cardiolipin by transferring a phosphatidyl group from a second CDP-diacylglycerol to PG. It requires a divalent metal cation cofactor. Newly synthesized cardiolipins undergo remodeling, a process carried out by the enzyme tafazzin. A mutated tafazzin gene disrupts this post-synthetic remodeling and causes Barth syndrome (BTHS), an X-linked human disease (PMID: 16973164). BTHS patients seem to lack acyl specificity and consequently, many potential cardiolipin species can exist (PMID: 16226238).

## Steps
1. NADH + Dihydroxyacetone phosphate + Hydrogen Ion => NAD + Glycerol 3-phosphate; enzyme: Glycerol-3-phosphate dehydrogenase [NAD(+)], cytoplasmic (GPD1)
2. Isotridecanoyl-CoA + Glycerol 3-phosphate => Coenzyme A + LPA(i-13:0/0:0); enzyme: Glycerol-3-phosphate acyltransferase 1, mitochondrial (GPAM)
3. Anteisoheptadecanoyl-CoA + LPA(i-13:0/0:0) => Coenzyme A + PA(i-13:0/a-17:0); enzyme: 1-acyl-sn-glycerol-3-phosphate acyltransferase epsilon (AGPAT5)
4. Cytidine triphosphate + PA(i-13:0/a-17:0) => CDP-DG(i-13:0/a-17:0) + Pyrophosphate; enzyme: Phosphatidate cytidylyltransferase 2 (CDS2); EC 2.7.7.41
5. CDP-DG(i-13:0/a-17:0) + Glycerol 3-phosphate => Cytidine monophosphate + PGP(i-13:0/a-17:0); enzyme: CDP-diacylglycerol--glycerol-3-phosphate 3-phosphatidyltransferase, mitochondrial (PGS1); EC 2.7.8.5
6. Water + PGP(i-13:0/a-17:0) => PG(i-13:0/a-17:0) + Phosphate; enzyme: Phosphatidylglycerophosphatase and protein-tyrosine phosphatase 1 (PTPMT1)
7. CDP-DG(i-13:0/a-17:0) + PG(i-13:0/a-17:0) => Cytidine monophosphate + CL(i-13:0/a-17:0/i-13:0/a-17:0); enzyme: Cardiolipin synthase (CRLS1)

## Linked pathways
Glycolysis via Dihydroxyacetone phosphate

## Proteins
Phosphatidate cytidylyltransferase 2 (CDS2, O95674); Cardiolipin synthase (CRLS1, Q9UJA2); CDP-diacylglycerol--glycerol-3-phosphate 3-phosphatidyltransferase, mitochondrial (PGS1, Q32NB8); Glycerol-3-phosphate acyltransferase 1, mitochondrial (GPAM, Q9HCL2); Glycerol-3-phosphate dehydrogenase [NAD(+)], cytoplasmic (GPD1, P21695); Phosphatidylglycerophosphatase and protein-tyrosine phosphatase 1 (PTPMT1, Q8WUK0); 1-acyl-sn-glycerol-3-phosphate acyltransferase epsilon (AGPAT5, Q9NUQ2)

## Metabolites
Anteisoheptadecanoyl-CoA; CDP-DG(i-13:0/a-17:0); CL(i-13:0/a-17:0/i-13:0/a-17:0); Coenzyme A; Cytidine monophosphate; Cytidine triphosphate; Dihydroxyacetone phosphate; Glycerol 3-phosphate; Hydrogen Ion; Isotridecanoyl-CoA; LPA(i-13:0/0:0); NAD; NADH; PA(i-13:0/a-17:0); PG(i-13:0/a-17:0); PGP(i-13:0/a-17:0); Phosphate; Pyrophosphate; Water

## References
PMID 16678169, PMID 21173190, PMID 22409430, PMID 18238778, PMID 16460752, PMID 24549054, PMID 7772607, PMID 14702039, PMID 17974005